Organism: Bos taurus
Category: Metabolic
Propagated by homology from PW039940

Summary:
A triglyceride (TG, triacylglycerol, TAG, or triacylglyceride) is an ester derived from glycerol and three fatty acids. Triglycerides are the main constituents of body fat in humans and other animals, as well as vegetable fat. They are also present in the blood to enable the bidirectional transference of adipose fat and blood glucose from the liver, and are a major component of human skin oils. (Wikipedia) De novo biosynthesis of triglycerides is also known as the phosphatidic acid pathway, and it is mainly associated with the liver and adipose tissue. All membrane-localized enzymes are coloured dark green in the image. First, dihydroxyacetone phosphate (or glycerone phosphate) from glycolysis is used by the cytosolic enzyme glycerol-3-phosphate dehydrogenase [NAD(+)] to synthesize sn-glycerol 3-phosphate. Second, the mitochondrial outer membrane enzyme glycerol-3-phosphate acyltransferase esterifies an acyl-group to the sn-1 position of sn-glycerol 3-phosphate to form 1-acyl-sn-glycerol 3-phosphate (lysophosphatidic acid or LPA). The next three steps are localized to the endoplasmic reticulum membrane. The enzyme 1-acyl-sn-glycerol-3-phosphate acyltransferase converts LPA into phosphatidic acid (1,2-diacyl-sn-glycerol 3-phosphate) by esterifying an acyl-group to the sn-2 position of the glycerol backbone. Next, magnesium-dependent phosphatidate phosphatase catalyzes the conversion of phosphatidic acid into diacylglycerol. Last, the enzyme diacylglycerol O-acyltransferase synthesizes triacylglycerol from diacylglycerol and a fatty acyl-CoA.

Reactions among these elements:
1. Dihydroxyacetone phosphate + NADH => Glycerol 3-phosphate + NAD; catalyst: Glycerol-3-phosphate dehydrogenase [NAD(+)], cytoplasmic (GPD1)
2. Anteisopentacosanoyl-CoA + Glycerol 3-phosphate => Coenzyme A + LysoPA(a-25:0/0:0); catalyst: Glycerol-3-phosphate acyltransferase (GNPAT)
3. LysoPA(a-25:0/0:0) + Heneicosanoyl-CoA => Coenzyme A + PA(a-25:0/21:0); catalyst: 1-Acyl-sn-glycerol-3-phosphate acyltransferase
4. PA(a-25:0/21:0) + Water => DG(a-25:0/21:0/0:0) + Phosphate; catalyst: Phosphatidate phosphatase
5. DG(a-25:0/21:0/0:0) + Docosanoyl-CoA => TG(a-25:0/21:0/22:0) + Coenzyme A; catalyst: Diacylglycerol O-acyltransferase

Proteins:
Glycerol-3-phosphate dehydrogenase [NAD(+)], cytoplasmic (GPD1, Q5EA88)

Metabolites:
Anteisopentacosanoyl-CoA; Coenzyme A; DG(a-25:0/21:0/0:0); Dihydroxyacetone phosphate; Docosanoyl-CoA; Glycerol 3-phosphate; Heneicosanoyl-CoA; Hydrogen Ion; LysoPA(a-25:0/0:0); NAD; NADH; PA(a-25:0/21:0); Phosphate; TG(a-25:0/21:0/22:0); Water

Pathway: De Novo Triacylglycerol Biosynthesis TG(a-25:0/21:0/22:0) (PW164852)